One subsystem of AGORA2 Streptococcus agalactiae FSL S3 102, a genome-scale metabolic model of Streptococcus agalactiae FSL S3 102, version 2.01: 4 reactions and 9 genes.

- CDP-3,6-dideoxy-D-glucose <=> CDP-3,6-dideoxy-D-mannose in the cytosol. CDP-3,6-dideoxy-D-glucose 2-epimerase, encoded by WP_000717640.1 or SAG0040_RS14275.
- dTTP + D-Glucose 1-phosphate + H+ => dTDP-glucose(2-) + Diphosphate in the cytosol. Glucose-1-Phosphate Thymidylyltransferase (EC 2.7.7.24), encoded by SAG0040_RS0110165 or WP_000676114.1. MetaNetX MNXR69063.
- dTDP-glucose(2-) => dTDP-4-dehydro-6-deoxy-alpha-D-glucose(2-) + H2O in the cytosol. DTDPglucose 4, 6-Dehydratase (EC 4.2.1.46), encoded by SAG0040_RS11165 or SAG0040_RS10690 or WP_000134275.1. MetaNetX MNXR5009.
- ATP + alpha-D-Ribose 5-phosphate <=> ADP + H+ + D-Ribose 1,5-bisphosphate in the cytosol. ATP:D-ribose-5-phosphate 1-phosphotransferase, encoded by SAG0040_RS19920 or QOR44_RS05390.

Genes: WP_000717640.1, SAG0040_RS14275, SAG0040_RS0110165, WP_000676114.1, SAG0040_RS19920, QOR44_RS05390, SAG0040_RS11165, SAG0040_RS10690, WP_000134275.1

Subsystem: Nucleotide sugar metabolism